One subsystem of AGORA2 Helicobacter pylori F30, a genome-scale metabolic model of Helicobacter pylori F30, version 2.01: 10 reactions and 18 genes.
Reactions are grouped by the subsystem they have in other AGORA2 strains.

1. Acetyl-CoA:carbon-dioxide ligase (ADP-forming), EC 6.4.1.2
   Acetyl-CoA + Carboxybiotin-carboxyl-carrier protein → Holocarboxylase (biotin covalent bound to Lys residue of apoC) + Malonyl-CoA  (cytoplasm)
   Genes: HPF30_RS03985 and HPF30_RS02080
   MetaNetX MNXR48676

2. acetate kinase, EC 2.7.2.1
   Acetate + ATP ⇌ Acetyl phosphate + ADP  (cytoplasm)
   Genes: HPF30_RS02320 or WP_000404834.1
   MetaNetX MNXR390

3. phosphotransacetylase, EC 2.3.1.8
   Acetyl-CoA + phosphate ⇌ Acetyl phosphate + CoA  (cytoplasm)
   Genes: HPF30_RS02315 or WP_041200889.1
   MetaNetX MNXR4502

4. Acyl-CoA hydrolase
   Acyl coenzyme A + H2O ⇌ R total + CoA + 2 H+  (cytoplasm)
   Genes: HPF30_RS02385

5. (R)-Acetoin racemase
   (R)-Acetoin ⇌ (S)-Acetoin  (cytoplasm)
   Genes: HPF30_RS07340 or WP_000861463.1

6. (S)-alpha-hydroxyglutarate dehydrogenase
   NAD+ + (S)-2-Hydroxyglutarate ⇌ 2-Oxoglutarate + H+ + NADH  (cytoplasm)
   Genes: HPF30_RS06085 or WP_000285123.1

7. alcohol dehydrogenase (glycerol), EC 1.1.1.1
   D-Glyceraldehyde + H+ + NADH ⇌ Glycerol + NAD+  (cytoplasm)
   Genes: HPF30_RS01520
   MetaNetX MNXR68334

8. Hydroxyacylglutathione Hydrolase, EC 3.1.2.6
   H2O + (R)-S-lactoylglutathionate(1-) → Reduced glutathione + H+ + D-lactate  (cytoplasm)
   Genes: HPF30_RS02765
   Rhea 25248; KEGG R01736; MetaNetX MNXR100353

9. Pyruvate-flavodoxin oxidoreductase (EC 1.2.7.-), EC 1.2.7.1
   Acetyl-CoA + CO2 + Reduced ferredoxin ⇌ CoA + Oxidized ferredoxin + H+ + Pyruvate  (cytoplasm)
   Genes: HPF30_RS01495 or HPF30_RS01480 or HPF30_RS01485 or HPF30_RS01490
   MetaNetX MNXR84837

10. 2-aceto-2-hydroxybutanoate synthase, EC 2.2.1.6
   2-Oxobutanoate + H+ + Pyruvate → (S)-2-Aceto-2-hydroxybutanoate + CO2  (cytoplasm)
   Genes: WP_000831444.1
   MetaNetX MNXR76182

Genes: HPF30_RS03985, HPF30_RS02080, WP_000831444.1, HPF30_RS02320, WP_000404834.1, HPF30_RS02385, HPF30_RS07340, WP_000861463.1, HPF30_RS06085, WP_000285123.1, HPF30_RS01520, HPF30_RS02765, HPF30_RS01495, HPF30_RS01480, HPF30_RS01485, HPF30_RS01490, HPF30_RS02315, WP_041200889.1

Subsystem: Pyruvate metabolism